Pathway: Metabolic pathways - Paraclostridium sordellii (part 2 of 5)
KEGG pathway psor01100
Organism: Paraclostridium sordellii (Prokaryotes > Bacteria > Clostridia > Paraclostridium)
Genes are placed on KEGG's reference pathway by orthology. The organism may not use every step.
Only part of this genome's gene assignments is listed here.

## UDP-GalNAcA biosynthesis, UDP-GlcNAc => UDP-GalNAcA (module M01036, complete in this genome)
(2) UDP-N-acetyl-2-amino-2-deoxy-D-glucuronate <=> UDP-N-acetyl-D-galactosaminuronic acid (R08706, EC 5.1.3.45). Catalysed by UDP-N-acetylglucosamine/UDP-N-acetyl-alpha-D-glucosaminouronate 4-epimerase: RSJ16_14015.
(3) From the substrate of step 1: UDP-N-acetyl-alpha-D-glucosamine <=> UDP-N-acetyl-D-galactosamine (R00418, EC 5.1.3.7). Catalysed by UDP-N-acetylglucosamine/UDP-N-acetyl-alpha-D-glucosaminouronate 4-epimerase: RSJ16_14015.
(4) UDP-N-acetyl-D-galactosamine <=> UDP-N-acetyl-D-galactosaminuronic acid. UDP-N-acetyl-D-galactosamine + 2 NAD+ + H2O <=> UDP-N-acetyl-D-galactosaminuronic acid + 2 NADH + 2 H+ (R06894, EC 1.1.1.-). Catalysed by UDP-N-acetyl-D-glucosamine/UDP-N-acetyl-D-galactosamine dehydrogenase: RSJ16_14020.

## Cysteine biosynthesis, serine => cysteine (module M00021, complete in this genome)
(1) L-Serine <=> O-Acetyl-L-serine. L-Serine + Acetyl-CoA <=> O-Acetyl-L-serine + CoA (R00586, EC 2.3.1.30). Catalysed by serine O-acetyltransferase: RSJ16_08065, RSJ16_14000.
(2) O-Acetyl-L-serine + Hydrogen sulfide <=> L-Cysteine. O-Acetyl-L-serine + Hydrogen sulfide <=> L-Cysteine + Acetate (R00897, EC 2.5.1.47). Catalysed by cysteine synthase: RSJ16_08060.

## Phosphate acetyltransferase-acetate kinase pathway, acetyl-CoA => acetate (module M00579, complete in this genome)
(1) Acetyl-CoA <=> Acetyl phosphate. Acetyl-CoA + Orthophosphate <=> CoA + Acetyl phosphate (R00230, EC 2.3.1.8). Catalysed by putative phosphotransacetylase: RSJ16_15095.
(2) Acetyl phosphate <=> Acetate. ATP + Acetate <=> ADP + Acetyl phosphate (R00315, EC 2.7.2.1). Catalysed by acetate kinase: RSJ16_14655.

## UDP-ManNAcA biosynthesis, UDP-GlcNAc => UDP-ManNAcA (module M01014, complete in this genome)
(1) UDP-N-acetyl-alpha-D-glucosamine <=> UDP-N-acetyl-D-mannosamine (R00420, EC 5.1.3.14). Catalysed by UDP-N-acetylglucosamine 2-epimerase (non-hydrolysing): RSJ16_15255.
(2) UDP-N-acetyl-D-mannosamine <=> UDP-N-acetyl-D-mannosaminouronate. UDP-N-acetyl-D-mannosamine + 2 NAD+ + H2O <=> UDP-N-acetyl-D-mannosaminouronate + 2 NADH + 2 H+ (R03317, EC 1.1.1.336). Catalysed by UDP-N-acetyl-D-mannosaminuronic acid dehydrogenase: RSJ16_11035, RSJ16_13895.

## De novo purine biosynthesis, PRPP + glutamine => IMP (module M00048, partly present)
(1) 5-Phospho-alpha-D-ribose 1-diphosphate + L-Glutamine <=> 5-Phosphoribosylamine. 5-Phosphoribosylamine + Diphosphate + L-Glutamate <=> L-Glutamine + 5-Phospho-alpha-D-ribose 1-diphosphate + H2O (R01072, EC 2.4.2.14). Catalysed by amidophosphoribosyltransferase: RSJ16_16580.
(2) 5-Phosphoribosylamine <=> 5'-Phosphoribosylglycinamide. ATP + 5-Phosphoribosylamine + Glycine <=> ADP + Orthophosphate + 5'-Phosphoribosylglycinamide (R04144, EC 6.3.4.13). Catalysed by phosphoribosylamine---glycine ligase: RSJ16_16560.
(3) 5'-Phosphoribosylglycinamide <=> 5'-Phosphoribosyl-N-formylglycinamide. 10-Formyltetrahydrofolate + 5'-Phosphoribosylglycinamide <=> Tetrahydrofolate + 5'-Phosphoribosyl-N-formylglycinamide (R04325, EC 2.1.2.2). Catalysed by phosphoribosylglycinamide formyltransferase 1: RSJ16_16570.
(4) 5'-Phosphoribosyl-N-formylglycinamide <=> 2-(Formamido)-N1-(5'-phosphoribosyl)acetamidine. ATP + 5'-Phosphoribosyl-N-formylglycinamide + L-Glutamine + H2O <=> ADP + Orthophosphate + 2-(Formamido)-N1-(5'-phosphoribosyl)acetamidine + L-Glutamate (R04463, EC 6.3.5.3). Catalysed by phosphoribosylformylglycinamidine synthase: RSJ16_16555.
(5) 2-(Formamido)-N1-(5'-phosphoribosyl)acetamidine <=> Aminoimidazole ribotide. ATP + 2-(Formamido)-N1-(5'-phosphoribosyl)acetamidine <=> ADP + Orthophosphate + Aminoimidazole ribotide (R04208, EC 6.3.3.1). Catalysed by phosphoribosylformylglycinamidine cyclo-ligase: RSJ16_16575.
(6) Aminoimidazole ribotide <=> 5-Carboxyamino-1-(5-phospho-D-ribosyl)imidazole. Reaction R07404.
(7) 5-Carboxyamino-1-(5-phospho-D-ribosyl)imidazole <=> 1-(5-Phospho-D-ribosyl)-5-amino-4-imidazolecarboxylate (R07405, EC 5.4.99.18). Catalysed by 5-(carboxyamino)imidazole ribonucleotide mutase: RSJ16_16590.
(8) 1-(5-Phospho-D-ribosyl)-5-amino-4-imidazolecarboxylate <=> 1-(5'-Phosphoribosyl)-5-amino-4-(N-succinocarboxamide)-imidazole. ATP + 1-(5-Phospho-D-ribosyl)-5-amino-4-imidazolecarboxylate + L-Aspartate <=> ADP + Orthophosphate + 1-(5'-Phosphoribosyl)-5-amino-4-(N-succinocarboxamide)-imidazole (R04591, EC 6.3.2.6). Catalysed by phosphoribosylaminoimidazole-succinocarboxamide synthase: RSJ16_16585.
(9) 1-(5'-Phosphoribosyl)-5-amino-4-(N-succinocarboxamide)-imidazole <=> 1-(5'-Phosphoribosyl)-5-amino-4-imidazolecarboxamide. 1-(5'-Phosphoribosyl)-5-amino-4-(N-succinocarboxamide)-imidazole <=> Fumarate + 1-(5'-Phosphoribosyl)-5-amino-4-imidazolecarboxamide (R04559, EC 4.3.2.2). Catalysed by adenylosuccinate lyase: RSJ16_04425.
(10) 1-(5'-Phosphoribosyl)-5-amino-4-imidazolecarboxamide <=> 1-(5'-Phosphoribosyl)-5-formamido-4-imidazolecarboxamide. 10-Formyltetrahydrofolate + 1-(5'-Phosphoribosyl)-5-amino-4-imidazolecarboxamide <=> Tetrahydrofolate + 1-(5'-Phosphoribosyl)-5-formamido-4-imidazolecarboxamide (R04560, EC 2.1.2.3). Catalysed by phosphoribosylaminoimidazolecarboxamide formyltransferase / IMP cyclohydrolase: RSJ16_16565.
(11) 1-(5'-Phosphoribosyl)-5-formamido-4-imidazolecarboxamide <=> IMP. IMP + H2O <=> 1-(5'-Phosphoribosyl)-5-formamido-4-imidazolecarboxamide (R01127, EC 3.5.4.10). Catalysed by phosphoribosylaminoimidazolecarboxamide formyltransferase / IMP cyclohydrolase: RSJ16_16565.

## Tetrahydrofolate biosynthesis, GTP => THF (module M00126, partly present)
(1) GTP <=> Formamidopyrimidine nucleoside triphosphate. GTP + H2O <=> Formamidopyrimidine nucleoside triphosphate (R00428, EC 3.5.4.16). Catalysed by GTP cyclohydrolase IA: RSJ16_07030.
(2) Formamidopyrimidine nucleoside triphosphate <=> 2,5-Diaminopyrimidine nucleoside triphosphate. Formamidopyrimidine nucleoside triphosphate + H2O <=> 2,5-Diaminopyrimidine nucleoside triphosphate + Formate (R05046, EC 3.5.4.16). Catalysed by GTP cyclohydrolase IA: RSJ16_07030.
(3) 2,5-Diaminopyrimidine nucleoside triphosphate <=> 2,5-Diamino-6-(5'-triphosphoryl-3',4'-trihydroxy-2'-oxopentyl)-amino-4-oxopyrimidine (R05048, EC 3.5.4.16). Catalysed by GTP cyclohydrolase IA: RSJ16_07030.
(4) 2,5-Diamino-6-(5'-triphosphoryl-3',4'-trihydroxy-2'-oxopentyl)-amino-4-oxopyrimidine <=> 7,8-Dihydroneopterin 3'-triphosphate. 7,8-Dihydroneopterin 3'-triphosphate + H2O <=> 2,5-Diamino-6-(5'-triphosphoryl-3',4'-trihydroxy-2'-oxopentyl)-amino-4-oxopyrimidine (R04639, EC 3.5.4.16). Catalysed by GTP cyclohydrolase IA: RSJ16_07030.
(5) 7,8-Dihydroneopterin 3'-triphosphate <=> Dihydroneopterin phosphate. Reaction R04638.
(6) Dihydroneopterin phosphate <=> 7,8-Dihydroneopterin. Reaction R04621.
(7) 7,8-Dihydroneopterin <=> 6-(Hydroxymethyl)-7,8-dihydropterin. 7,8-Dihydroneopterin <=> Glycolaldehyde + 6-(Hydroxymethyl)-7,8-dihydropterin (R03504, EC 4.1.2.25). Catalysed by 7,8-dihydroneopterin aldolase/epimerase/oxygenase: RSJ16_07040.
(8) 6-(Hydroxymethyl)-7,8-dihydropterin <=> 6-Hydroxymethyl-7,8-dihydropterin diphosphate. ATP + 6-(Hydroxymethyl)-7,8-dihydropterin <=> AMP + 6-Hydroxymethyl-7,8-dihydropterin diphosphate (R03503, EC 2.7.6.3). Catalysed by 2-amino-4-hydroxy-6-hydroxymethyldihydropteridine diphosphokinase: RSJ16_07045.
(9) From the product of step 7: 6-(Hydroxymethyl)-7,8-dihydropterin <=> Dihydropteroate. 6-(Hydroxymethyl)-7,8-dihydropterin + 4-Aminobenzoate <=> Dihydropteroate + H2O (R03066, EC 2.5.1.15). Catalysed by dihydropteroate synthase: RSJ16_07035.
(10) From the product of step 8: 6-Hydroxymethyl-7,8-dihydropterin diphosphate <=> Dihydropteroate. 6-Hydroxymethyl-7,8-dihydropterin diphosphate + 4-Aminobenzoate <=> Diphosphate + Dihydropteroate (R03067, EC 2.5.1.15). Catalysed by dihydropteroate synthase: RSJ16_07035.
(11) Dihydropteroate <=> Dihydrofolate. ATP + Dihydropteroate + L-Glutamate <=> ADP + Orthophosphate + Dihydrofolate (R02237, EC 6.3.2.12, 6.3.2.17). Catalysed by dihydrofolate synthase / folylpolyglutamate synthase: RSJ16_01950.
(12) Dihydrofolate <=> Tetrahydrofolate. Reaction R00936 or R00939.

## Riboflavin biosynthesis, plants and bacteria, GTP => riboflavin/FMN/FAD (module M00125, partly present)
(1) GTP <=> 2,5-Diamino-6-(5-phospho-D-ribosylamino)pyrimidin-4(3H)-one. GTP + 4 H2O <=> Formate + 2,5-Diamino-6-(5-phospho-D-ribosylamino)pyrimidin-4(3H)-one + 2 Orthophosphate (R00425, EC 3.5.4.25). Catalysed by 3,4-dihydroxy 2-butanone 4-phosphate synthase / GTP cyclohydrolase II: RSJ16_11695.
(2) 2,5-Diamino-6-(5-phospho-D-ribosylamino)pyrimidin-4(3H)-one <=> 5-Amino-6-(5'-phosphoribosylamino)uracil. 2,5-Diamino-6-(5-phospho-D-ribosylamino)pyrimidin-4(3H)-one + H2O <=> 5-Amino-6-(5'-phosphoribosylamino)uracil + Ammonia (R03459, EC 3.5.4.26). Catalysed by diaminohydroxyphosphoribosylaminopyrimidine deaminase / 5-amino-6-(5-phosphoribosylamino)uracil reductase: RSJ16_11705.
(3) 5-Amino-6-(5'-phosphoribosylamino)uracil <=> 5-Amino-6-(5'-phospho-D-ribitylamino)uracil. 5-Amino-6-(5'-phospho-D-ribitylamino)uracil + NADP+ <=> 5-Amino-6-(5'-phosphoribosylamino)uracil + NADPH + H+ (R03458, EC 1.1.1.193). Catalysed by diaminohydroxyphosphoribosylaminopyrimidine deaminase / 5-amino-6-(5-phosphoribosylamino)uracil reductase: RSJ16_11705.
(4) 5-Amino-6-(5'-phospho-D-ribitylamino)uracil <=> 5-Amino-6-(1-D-ribitylamino)uracil. Reaction R07280.
(5) New starting compound: D-Ribulose 5-phosphate <=> L-3,4-Dihydroxybutan-2-one 4-phosphate. D-Ribulose 5-phosphate <=> L-3,4-Dihydroxybutan-2-one 4-phosphate + Formate (R07281, EC 4.1.99.12). Catalysed by 3,4-dihydroxy 2-butanone 4-phosphate synthase / GTP cyclohydrolase II: RSJ16_11695.
(6) 5-Amino-6-(1-D-ribitylamino)uracil + L-3,4-Dihydroxybutan-2-one 4-phosphate <=> 6,7-Dimethyl-8-(D-ribityl)lumazine. 5-Amino-6-(1-D-ribitylamino)uracil + L-3,4-Dihydroxybutan-2-one 4-phosphate <=> 6,7-Dimethyl-8-(D-ribityl)lumazine + 2 H2O + Orthophosphate (R04457, EC 2.5.1.78). Catalysed by 6,7-dimethyl-8-ribityllumazine synthase: RSJ16_11690.
(7) 6,7-Dimethyl-8-(D-ribityl)lumazine <=> Riboflavin. 2 6,7-Dimethyl-8-(D-ribityl)lumazine <=> Riboflavin + 5-Amino-6-(1-D-ribitylamino)uracil (R00066, EC 2.5.1.9). Catalysed by riboflavin synthase: RSJ16_11700.
(8) Riboflavin <=> FMN. ATP + Riboflavin <=> ADP + FMN (R00549, EC 2.7.1.26). Catalysed by riboflavin kinase / FMN adenylyltransferase: RSJ16_04330.
(9) FMN <=> FAD. ATP + FMN <=> Diphosphate + FAD (R00161, EC 2.7.7.2). Catalysed by riboflavin kinase / FMN adenylyltransferase: RSJ16_04330.

## Lysine biosynthesis, succinyl-DAP pathway, aspartate => lysine (module M00016, partly present)
(1) L-Aspartate <=> 4-Phospho-L-aspartate. ATP + L-Aspartate <=> ADP + 4-Phospho-L-aspartate (R00480, EC 2.7.2.4). Catalysed by aspartate kinase: RSJ16_04365.
(2) 4-Phospho-L-aspartate <=> L-Aspartate 4-semialdehyde. L-Aspartate 4-semialdehyde + Orthophosphate + NADP+ <=> 4-Phospho-L-aspartate + NADPH + H+ (R02291, EC 1.2.1.11). Catalysed by aspartate-semialdehyde dehydrogenase: RSJ16_05025.
(3) L-Aspartate 4-semialdehyde <=> (2S,4S)-4-Hydroxy-2,3,4,5-tetrahydrodipicolinate. L-Aspartate 4-semialdehyde + Pyruvate <=> (2S,4S)-4-Hydroxy-2,3,4,5-tetrahydrodipicolinate + H2O (R10147, EC 4.3.3.7). Catalysed by 4-hydroxy-tetrahydrodipicolinate synthase: RSJ16_05030.
(4) (2S,4S)-4-Hydroxy-2,3,4,5-tetrahydrodipicolinate <=> 2,3,4,5-Tetrahydrodipicolinate. 2,3,4,5-Tetrahydrodipicolinate + NAD+ + H2O <=> (2S,4S)-4-Hydroxy-2,3,4,5-tetrahydrodipicolinate + NADH + H+ (R04198, EC 1.17.1.8). Catalysed by 4-hydroxy-tetrahydrodipicolinate reductase: RSJ16_02285, RSJ16_05035. Alternatively: 2,3,4,5-Tetrahydrodipicolinate + NADP+ + H2O <=> (2S,4S)-4-Hydroxy-2,3,4,5-tetrahydrodipicolinate + NADPH + H+ (R04199, EC 1.17.1.8). Catalysed by 4-hydroxy-tetrahydrodipicolinate reductase: RSJ16_02285, RSJ16_05035.
(5) 2,3,4,5-Tetrahydrodipicolinate <=> N-Succinyl-2-L-amino-6-oxoheptanedioate. Succinyl-CoA + 2,3,4,5-Tetrahydrodipicolinate + H2O <=> CoA + N-Succinyl-2-L-amino-6-oxoheptanedioate (R04365, EC 2.3.1.117). Catalysed by 2,3,4,5-tetrahydropyridine-2,6-dicarboxylate N-succinyltransferase: RSJ16_05040.
(6) N-Succinyl-2-L-amino-6-oxoheptanedioate <=> N-Succinyl-LL-2,6-diaminoheptanedioate. Reaction R04475.
(7) N-Succinyl-LL-2,6-diaminoheptanedioate <=> LL-2,6-Diaminoheptanedioate. N-Succinyl-LL-2,6-diaminoheptanedioate + H2O <=> Succinate + LL-2,6-Diaminoheptanedioate (R02734, EC 3.5.1.18). Catalysed by succinyl-diaminopimelate desuccinylase: RSJ16_11580, RSJ16_12075.
(8) LL-2,6-Diaminoheptanedioate <=> meso-2,6-Diaminoheptanedioate (R02735, EC 5.1.1.7). Catalysed by diaminopimelate epimerase: RSJ16_14795.
(9) meso-2,6-Diaminoheptanedioate <=> L-Lysine. Reaction R00451.

## Heme biosynthesis, plants and bacteria, glutamate => heme (module M00121, partly present)
(1) L-Glutamate <=> L-Glutamyl-tRNA(Glu). tRNA(Glu) + L-Glutamate + ATP <=> L-Glutamyl-tRNA(Glu) + Diphosphate + AMP (R05578, EC 6.1.1.24). Catalysed by nondiscriminating glutamyl-tRNA synthetase: RSJ16_00670.
(2) L-Glutamyl-tRNA(Glu) <=> (S)-4-Amino-5-oxopentanoate. L-Glutamyl-tRNA(Glu) + NADPH + H+ <=> (S)-4-Amino-5-oxopentanoate + tRNA(Glu) + NADP+ (R04109, EC 1.2.1.70). Catalysed by glutamyl-tRNA reductase: RSJ16_16230.
(3) (S)-4-Amino-5-oxopentanoate <=> 5-Aminolevulinate. 5-Aminolevulinate <=> (S)-4-Amino-5-oxopentanoate (R02272, EC 5.4.3.8). Catalysed by glutamate-1-semialdehyde 2,1-aminomutase: RSJ16_16210.
(4) 5-Aminolevulinate <=> Porphobilinogen. 2 5-Aminolevulinate <=> Porphobilinogen + 2 H2O (R00036, EC 4.2.1.24). Catalysed by porphobilinogen synthase: RSJ16_16215.
(5) Porphobilinogen <=> Hydroxymethylbilane. 4 Porphobilinogen + H2O <=> Hydroxymethylbilane + 4 Ammonia (R00084, EC 2.5.1.61). Catalysed by hydroxymethylbilane synthase: RSJ16_16225.
(6) Hydroxymethylbilane <=> Uroporphyrinogen III. Hydroxymethylbilane <=> Uroporphyrinogen III + H2O (R03165, EC 4.2.1.75). Catalysed by uroporphyrinogen III methyltransferase / synthase: RSJ16_16220.
(7) Uroporphyrinogen III <=> Coproporphyrinogen III. Uroporphyrinogen III <=> Coproporphyrinogen III + 4 CO2 (R03197, EC 4.1.1.37). Catalysed by uroporphyrinogen decarboxylase: RSJ16_09070, RSJ16_12575.
(8) Coproporphyrinogen III <=> Protoporphyrinogen IX. Reaction R03220 or R06895.
(9) Protoporphyrinogen IX <=> Protoporphyrin. Protoporphyrinogen IX + 3 Quinone <=> Protoporphyrin + 3 Hydroquinone (R09489, EC 1.3.5.3). Catalysed by menaquinone-dependent protoporphyrinogen oxidase: RSJ16_12480.
(10) Protoporphyrin <=> Heme. Reaction R00310.

## C5 isoprenoid biosynthesis, non-mevalonate pathway (module M00096, partly present)
(1) D-Glyceraldehyde 3-phosphate + Pyruvate <=> 1-Deoxy-D-xylulose 5-phosphate. Pyruvate + D-Glyceraldehyde 3-phosphate <=> 1-Deoxy-D-xylulose 5-phosphate + CO2 (R05636, EC 2.2.1.7). Catalysed by 1-deoxy-D-xylulose-5-phosphate synthase: RSJ16_11660, RSJ16_14525.
(2) 1-Deoxy-D-xylulose 5-phosphate <=> 2-C-Methyl-D-erythritol 4-phosphate. 2-C-Methyl-D-erythritol 4-phosphate + NADP+ <=> 1-Deoxy-D-xylulose 5-phosphate + NADPH + H+ (R05688, EC 1.1.1.267). Catalysed by 1-deoxy-D-xylulose-5-phosphate reductoisomerase: RSJ16_12985.
(3) 2-C-Methyl-D-erythritol 4-phosphate <=> 4-(Cytidine 5'-diphospho)-2-C-methyl-D-erythritol. 2-C-Methyl-D-erythritol 4-phosphate + CTP <=> 4-(Cytidine 5'-diphospho)-2-C-methyl-D-erythritol + Diphosphate (R05633, EC 2.7.7.60). Catalysed by 2-C-methyl-D-erythritol 4-phosphate cytidylyltransferase: RSJ16_00655.
(4) 4-(Cytidine 5'-diphospho)-2-C-methyl-D-erythritol <=> 2-Phospho-4-(cytidine 5'-diphospho)-2-C-methyl-D-erythritol. 4-(Cytidine 5'-diphospho)-2-C-methyl-D-erythritol + ATP <=> 2-Phospho-4-(cytidine 5'-diphospho)-2-C-methyl-D-erythritol + ADP (R05634, EC 2.7.1.148). Catalysed by 4-diphosphocytidyl-2-C-methyl-D-erythritol kinase: RSJ16_17200.
(5) 2-Phospho-4-(cytidine 5'-diphospho)-2-C-methyl-D-erythritol <=> 2-C-Methyl-D-erythritol 2,4-cyclodiphosphate. 2-Phospho-4-(cytidine 5'-diphospho)-2-C-methyl-D-erythritol <=> 2-C-Methyl-D-erythritol 2,4-cyclodiphosphate + CMP (R05637, EC 4.6.1.12). Catalysed by 2-C-methyl-D-erythritol 2,4-cyclodiphosphate synthase: RSJ16_00660.
(6) 2-C-Methyl-D-erythritol 2,4-cyclodiphosphate <=> 1-Hydroxy-2-methyl-2-butenyl 4-diphosphate. 2-C-Methyl-D-erythritol 2,4-cyclodiphosphate + 2 Reduced ferredoxin <=> 1-Hydroxy-2-methyl-2-butenyl 4-diphosphate + H2O + 2 Oxidized ferredoxin (R08689, EC 1.17.7.1). Catalysed by (E)-4-hydroxy-3-methylbut-2-enyl-diphosphate synthase: RSJ16_12975. Alternatively: 1-Hydroxy-2-methyl-2-butenyl 4-diphosphate + H2O + Oxidized flavodoxin <=> 2-C-Methyl-D-erythritol 2,4-cyclodiphosphate + Reduced flavodoxin (R10859, EC 1.17.7.3). Catalysed by (E)-4-hydroxy-3-methylbut-2-enyl-diphosphate synthase: RSJ16_12975.
(7) 1-Hydroxy-2-methyl-2-butenyl 4-diphosphate <=> Isopentenyl diphosphate. 1-Hydroxy-2-methyl-2-butenyl 4-diphosphate + 2 Reduced ferredoxin + 2 H+ <=> Isopentenyl diphosphate + 2 Oxidized ferredoxin + H2O (R05884, EC 1.17.7.4). Catalysed by 4-hydroxy-3-methylbut-2-en-1-yl diphosphate reductase: RSJ16_09620.
(8) Isopentenyl diphosphate <=> Dimethylallyl diphosphate. Reaction R01123.

## Reductive acetyl-CoA pathway (Wood-Ljungdahl pathway) (module M00377, partly present)
(1) CO2 <=> CO. CO + H2O + 2 Oxidized ferredoxin <=> CO2 + 2 Reduced ferredoxin + 2 H+ (R07157, EC 1.2.7.4). Catalysed by anaerobic carbon-monoxide dehydrogenase catalytic subunit: RSJ16_15770.
(2) From the substrate of step 1: CO2 <=> Formate. Reaction R00134 or R12754.
(3) Formate + Tetrahydrofolate <=> 10-Formyltetrahydrofolate. Reaction R00943 (RSJ16_15760), as in step 4 of module M00140.
(4) 10-Formyltetrahydrofolate <=> 5,10-Methenyltetrahydrofolate. Reaction R01655 (RSJ16_15750, RSJ16_02910, RSJ16_15755), as in step 3 of module M00140.
(5) 5,10-Methenyltetrahydrofolate <=> 5,10-Methylenetetrahydrofolate. Reaction R01220 (RSJ16_15750), as in step 2 of module M00140.
(6) 5,10-Methylenetetrahydrofolate <=> 5-Methyltetrahydrofolate. 5-Methyltetrahydrofolate + NAD+ <=> 5,10-Methylenetetrahydrofolate + NADH + H+ (R07168, EC 1.5.1.54). Catalysed by methylenetetrahydrofolate reductase (NADH): RSJ16_15740.
(7) CO + 5-Methyltetrahydrofolate => Tetrahydrofolate + Acetyl-CoA. 5-Methyltetrahydrofolate + Co(I) corrinoid protein + H+ <=> Methyl-Co(III) corrinoid protein + Tetrahydrofolate (R02289, EC 2.1.1.258). Catalysed by 5-methyltetrahydrofolate corrinoid/iron sulfur protein methyltransferase: RSJ16_15715. Then: Acetyl-CoA + Co(I) corrinoid protein + H+ <=> CO + Methyl-Co(III) corrinoid protein + CoA (R08433, EC 2.3.1.169). Catalysed by acetyl-CoA synthase: RSJ16_15710. Alternatively: Tetrahydrofolate + Acetyl-CoA <=> 5-Methyltetrahydrofolate + CoA + CO (R10243, EC 2.1.1.258, 2.3.1.169). Catalysed by acetyl-CoA decarbonylase/synthase, CODH/ACS complex subunit delta: RSJ16_15725; acetyl-CoA decarbonylase/synthase, CODH/ACS complex subunit gamma: RSJ16_15720; acetyl-CoA synthase: RSJ16_15710; 5-methyltetrahydrofolate corrinoid/iron sulfur protein methyltransferase: RSJ16_15715.

## Cobalamin biosynthesis, aerobic, uroporphyrinogen III => precorrin 2 => cobyrinate a,c-diamide (module M00925, partly present)
(1) Uroporphyrinogen III <=> Precorrin 2. Reaction R03194 (RSJ16_16220), as in step 1 of module M00924.
(2) Precorrin 2 <=> Precorrin 3A. S-Adenosyl-L-methionine + Precorrin 2 <=> S-Adenosyl-L-homocysteine + Precorrin 3A + H+ (R03948, EC 2.1.1.130). Catalysed by precorrin-2/cobalt-factor-2 C20-methyltransferase: RSJ16_16235.
(3) Precorrin 3A <=> Precorrin 3B. Reaction R05217.
(4) Precorrin 3B <=> Precorrin 4. S-Adenosyl-L-methionine + Precorrin 3B <=> S-Adenosyl-L-homocysteine + Precorrin 4 (R05180, EC 2.1.1.131). Catalysed by precorrin-3B C17-methyltransferase / cobalt-factor III methyltransferase: RSJ16_16250.
(5) Precorrin 4 <=> Precorrin 5. S-Adenosyl-L-methionine + Precorrin 4 <=> S-Adenosyl-L-homocysteine + Precorrin 5 (R05181, EC 2.1.1.133). Catalysed by precorrin-4/cobalt-precorrin-4 C11-methyltransferase: RSJ16_16260.
(6) Precorrin 5 <=> Precorrin 6X. Reaction R05219.
(7) Precorrin 6X <=> Precorrin 6Y. Precorrin 6Y + NADP+ <=> Precorrin 6X + NADPH + H+ (R05150, EC 1.3.1.54). Catalysed by precorrin-6A/cobalt-precorrin-6A reductase: RSJ16_16245.
(8) Precorrin 6Y <=> Precorrin 8X. Reaction R05149.
(9) Precorrin 8X <=> Hydrogenobyrinate (R05177, EC 5.4.99.61). Catalysed by precorrin-8X/cobalt-precorrin-8 methylmutase: cbiC.
(10) Hydrogenobyrinate <=> Hydrogenobyrinate a,c diamide. Hydrogenobyrinate + 2 L-Glutamine + 2 ATP + 2 H2O <=> Hydrogenobyrinate a,c diamide + 2 Orthophosphate + 2 L-Glutamate + 2 ADP (R05224, EC 6.3.5.9). Catalysed by cobyrinic acid a,c-diamide synthase: RSJ16_16300.
(11) Hydrogenobyrinate a,c diamide <=> Cob(II)yrinate a,c diamide. Reaction R05227.

## Shikimate pathway, phosphoenolpyruvate + erythrose-4P => chorismate (module M00022, partly present)
(1) Phosphoenolpyruvate + D-Erythrose 4-phosphate <=> 2-Dehydro-3-deoxy-D-arabino-heptonate 7-phosphate. Phosphoenolpyruvate + D-Erythrose 4-phosphate + H2O <=> 2-Dehydro-3-deoxy-D-arabino-heptonate 7-phosphate + Orthophosphate (R01826, EC 2.5.1.54). Catalysed by 3-deoxy-7-phosphoheptulonate synthase: RSJ16_07050.
(2) 2-Dehydro-3-deoxy-D-arabino-heptonate 7-phosphate <=> 3-Dehydroquinate. 2-Dehydro-3-deoxy-D-arabino-heptonate 7-phosphate <=> 3-Dehydroquinate + Orthophosphate (R03083, EC 4.2.3.4). Catalysed by 3-dehydroquinate synthase: RSJ16_15105.
(3) 3-Dehydroquinate <=> 3-Dehydroshikimate. 3-Dehydroquinate <=> 3-Dehydroshikimate + H2O (R03084, EC 4.2.1.10). Catalysed by 3-dehydroquinate dehydratase II: RSJ16_14370.
(4) 3-Dehydroshikimate <=> Shikimate. Reaction R02413.
(5) Shikimate <=> Shikimate 3-phosphate. ATP + Shikimate <=> ADP + Shikimate 3-phosphate (R02412, EC 2.7.1.71). Catalysed by shikimate kinase: RSJ16_14375.
(6) Shikimate 3-phosphate <=> 5-O-(1-Carboxyvinyl)-3-phosphoshikimate. Phosphoenolpyruvate + Shikimate 3-phosphate <=> Orthophosphate + 5-O-(1-Carboxyvinyl)-3-phosphoshikimate (R03460, EC 2.5.1.19). Catalysed by 3-phosphoshikimate 1-carboxyvinyltransferase: RSJ16_15100.
(7) 5-O-(1-Carboxyvinyl)-3-phosphoshikimate <=> Chorismate. 5-O-(1-Carboxyvinyl)-3-phosphoshikimate <=> Chorismate + Orthophosphate (R01714, EC 4.2.3.5). Catalysed by chorismate synthase: RSJ16_15110.

## De novo pyrimidine biosynthesis, glutamine (+ PRPP) => UMP (module M00051, partly present)
(1) L-Glutamine <=> Carbamoyl phosphate. 2 ATP + L-Glutamine + HCO3- + H2O <=> 2 ADP + Orthophosphate + L-Glutamate + Carbamoyl phosphate (R00575, EC 6.3.5.5). Catalysed by carbamoyl-phosphate synthase large subunit: RSJ16_10010, RSJ16_17265; carbamoyl-phosphate synthase small subunit: RSJ16_17270.
(2) Carbamoyl phosphate <=> N-Carbamoyl-L-aspartate. Carbamoyl phosphate + L-Aspartate <=> Orthophosphate + N-Carbamoyl-L-aspartate (R01397, EC 2.1.3.2). Catalysed by aspartate carbamoyltransferase catalytic subunit: RSJ16_16705.
(3) N-Carbamoyl-L-aspartate <=> (S)-Dihydroorotate. (S)-Dihydroorotate + H2O <=> N-Carbamoyl-L-aspartate (R01993, EC 3.5.2.3). Catalysed by dihydroorotase: RSJ16_16700.
(4) (S)-Dihydroorotate <=> Orotate. (S)-Dihydroorotate + NAD+ <=> Orotate + H+ + NADH (R01869, EC 1.3.1.14). Catalysed by dihydroorotate dehydrogenase (NAD+) catalytic subunit: RSJ16_16690.
(5) Orotate + 5-Phospho-alpha-D-ribose 1-diphosphate <=> Orotidine 5'-phosphate. Orotidine 5'-phosphate + Diphosphate <=> Orotate + 5-Phospho-alpha-D-ribose 1-diphosphate (R01870, EC 2.4.2.10). Catalysed by orotate phosphoribosyltransferase: RSJ16_16685.
(6) Orotidine 5'-phosphate <=> UMP. Orotidine 5'-phosphate <=> UMP + CO2 (R00965, EC 4.1.1.23). Catalysed by orotidine-5'-phosphate decarboxylase: RSJ16_17275.

## Pimeloyl-ACP biosynthesis, BioC-BioH pathway, malonyl-ACP => pimeloyl-ACP (module M00572, partly present)
(1) Malonyl-[acyl-carrier protein] <=> Malonyl-[acp] methyl ester. Reaction R09543.
(2) Malonyl-[acp] methyl ester <=> 3-Ketoglutaryl-[acp] methyl ester. Malonyl-[acp] methyl ester + Malonyl-[acyl-carrier protein] <=> 3-Ketoglutaryl-[acp] methyl ester + CO2 + Acyl-carrier protein (R10115, EC 2.3.1.179). Catalysed by 3-oxoacyl-[acyl-carrier-protein] synthase II: RSJ16_14605.
(3) 3-Ketoglutaryl-[acp] methyl ester <=> 3-Hydroxyglutaryl-[acp] methyl ester. 3-Ketoglutaryl-[acp] methyl ester + NADPH + H+ <=> 3-Hydroxyglutaryl-[acp] methyl ester + NADP+ (R10116, EC 1.1.1.100). Catalysed by 3-oxoacyl-[acyl-carrier protein] reductase: RSJ16_10600, RSJ16_11245, RSJ16_11610, RSJ16_14615.
(4) 3-Hydroxyglutaryl-[acp] methyl ester <=> Enoylglutaryl-[acp] methyl ester. 3-Hydroxyglutaryl-[acp] methyl ester <=> Enoylglutaryl-[acp] methyl ester + H2O (R10117, EC 4.2.1.59). Catalysed by 3-hydroxyacyl-[acyl-carrier-protein] dehydratase: RSJ16_16850.
(5) Enoylglutaryl-[acp] methyl ester <=> Glutaryl-[acp] methyl ester. Reaction R10118.
(6) Glutaryl-[acp] methyl ester <=> 3-Ketopimeloyl-[acp] methyl ester. Glutaryl-[acp] methyl ester + Malonyl-[acyl-carrier protein] <=> 3-Ketopimeloyl-[acp] methyl ester + CO2 + Acyl-carrier protein (R10119, EC 2.3.1.179). Catalysed by 3-oxoacyl-[acyl-carrier-protein] synthase II: RSJ16_14605.
(7) 3-Ketopimeloyl-[acp] methyl ester <=> 3-Hydroxypimeloyl-[acp] methyl ester. 3-Ketopimeloyl-[acp] methyl ester + NADPH + H+ <=> 3-Hydroxypimeloyl-[acp] methyl ester + NADP+ (R10120, EC 1.1.1.100). Catalysed by 3-oxoacyl-[acyl-carrier protein] reductase: RSJ16_10600, RSJ16_11245, RSJ16_11610, RSJ16_14615.
(8) 3-Hydroxypimeloyl-[acp] methyl ester <=> Enoylpimeloyl-[acp] methyl ester. 3-Hydroxypimeloyl-[acp] methyl ester <=> Enoylpimeloyl-[acp] methyl ester + H2O (R10121, EC 4.2.1.59). Catalysed by 3-hydroxyacyl-[acyl-carrier-protein] dehydratase: RSJ16_16850.
(9) Enoylpimeloyl-[acp] methyl ester <=> Pimeloyl-[acyl-carrier protein] methyl ester. Reaction R10122.
(10) Pimeloyl-[acyl-carrier protein] methyl ester <=> Pimeloyl-[acyl-carrier protein]. Reaction R09725.

## Guanine ribonucleotide biosynthesis, IMP => GDP,GTP (module M00050, partly present)
(1) IMP <=> Xanthosine 5'-phosphate. IMP + NAD+ + H2O <=> Xanthosine 5'-phosphate + NADH + H+ (R01130, EC 1.1.1.205). Catalysed by IMP dehydrogenase: RSJ16_16625.
(2) Xanthosine 5'-phosphate <=> GMP. ATP + Xanthosine 5'-phosphate + Ammonia <=> AMP + Diphosphate + GMP (R01230, EC 6.3.5.2). Catalysed by GMP synthase (glutamine-hydrolysing): RSJ16_16620. Alternatively: ATP + Xanthosine 5'-phosphate + L-Glutamine + H2O <=> AMP + Diphosphate + GMP + L-Glutamate (R01231, EC 6.3.5.2). Catalysed by GMP synthase (glutamine-hydrolysing): RSJ16_16620.
(3) GMP <=> GDP. ATP + GMP <=> ADP + GDP (R00332, EC 2.7.4.8). Catalysed by guanylate kinase: RSJ16_14780.
(4) GDP <=> GTP. Reaction R00330.

## Deoxyribonucleotide biosynthesis, ADP/GDP/CDP/UDP => dATP/dGTP/dCTP/dUTP (module M00053, partly present)
(1) ADP <=> dADP. dADP + Thioredoxin disulfide + H2O <=> Thioredoxin + ADP (R02017, EC 1.17.4.1). Catalysed by ribonucleoside-diphosphate reductase alpha chain: RSJ16_09670, RSJ16_14285; ribonucleoside-diphosphate reductase beta chain: RSJ16_09665.
(2) dADP <=> dATP. Reaction R01137.
(3) New starting compound: GDP <=> dGDP. dGDP + Thioredoxin disulfide + H2O <=> GDP + Thioredoxin (R02019, EC 1.17.4.1). Catalysed by ribonucleoside-diphosphate reductase alpha chain: RSJ16_09670, RSJ16_14285; ribonucleoside-diphosphate reductase beta chain: RSJ16_09665.
(4) dGDP <=> dGTP. Reaction R01857.
(5) New starting compound: CDP <=> dCDP. dCDP + Thioredoxin disulfide + H2O <=> Thioredoxin + CDP (R02024, EC 1.17.4.1). Catalysed by ribonucleoside-diphosphate reductase alpha chain: RSJ16_09670, RSJ16_14285; ribonucleoside-diphosphate reductase beta chain: RSJ16_09665.
(6) dCDP <=> dCTP. Reaction R02326.
(7) New starting compound: UDP <=> dUDP. dUDP + Thioredoxin disulfide + H2O <=> Thioredoxin + UDP (R02018, EC 1.17.4.1). Catalysed by ribonucleoside-diphosphate reductase alpha chain: RSJ16_09670, RSJ16_14285; ribonucleoside-diphosphate reductase beta chain: RSJ16_09665.
(8) dUDP <=> dUTP. Reaction R02331.

## Citrate cycle, second carbon oxidation, 2-oxoglutarate => oxaloacetate (module M00011, partly present)
(1) 2-Oxoglutarate + Enzyme N6-(lipoyl)lysine => [Dihydrolipoyllysine-residue succinyltransferase] S-succinyldihydrolipoyllysine. Reaction R00621 then R03316 or R01700.
(2) [Dihydrolipoyllysine-residue succinyltransferase] S-succinyldihydrolipoyllysine => Succinyl-CoA + Enzyme N6-(dihydrolipoyl)lysine. Reaction R02570.
(3) Enzyme N6-(dihydrolipoyl)lysine <=> Enzyme N6-(lipoyl)lysine. Reaction R07618 (RSJ16_15735), as in step 4 of module M00307.
* Alternative to steps 1-2: 2-Oxoglutarate <=> Succinyl-CoA. 2 Reduced ferredoxin + Succinyl-CoA + CO2 + 2 H+ <=> 2 Oxidized ferredoxin + 2-Oxoglutarate + CoA (R01197, EC 1.2.7.11, 1.2.7.3). Catalysed by 2-oxoglutarate/2-oxoacid ferredoxin oxidoreductase subunit alpha: RSJ16_10720, RSJ16_16905; 2-oxoglutarate/2-oxoacid ferredoxin oxidoreductase subunit beta: RSJ16_10715, RSJ16_16900; 2-oxoglutarate ferredoxin oxidoreductase subunit delta: RSJ16_10725, RSJ16_16910; 2-oxoglutarate ferredoxin oxidoreductase subunit gamma: RSJ16_10710, RSJ16_16895.
(4) Succinyl-CoA <=> Succinate. Succinyl-CoA + Acetate <=> Acetyl-CoA + Succinate (R10343, EC 2.8.3.18). Catalysed by succinyl-CoA:acetate CoA-transferase: RSJ16_04610.
(5) Succinate <=> Fumarate. Reaction R02164.
(6) Fumarate <=> (S)-Malate. (S)-Malate <=> Fumarate + H2O (R01082, EC 4.2.1.2). Catalysed by fumarate hydratase subunit alpha: RSJ16_02690; fumarate hydratase subunit beta: RSJ16_02695.
(7) (S)-Malate <=> Oxaloacetate. Reaction R00342 or R00361.
